Faecalibacterium prausnitzii A2-165 (manuelgloeckler/ncmw): Histidine
Organism: Faecalibacterium prausnitzii
8 reactions and 8 genes.

1. ATP phosphoribosyltransferase (ATPPRT), EC 2.4.2.17
   ATP_C10H16N5O13P3 + 5-Phospho-alpha-D-ribose 1-diphosphate_C5H13O14P3 → Diphosphate_H4O7P2 + 1-(5-Phosphoribosyl)-ATP_C15H25N5O20P4  (cytosol)
   Genes: FAEPRAA2165_00489

2. phosphoribosyl-ATP pyrophosphatase (PRATPP), EC 3.6.1.31
   H2O_H2O + 1-(5-Phosphoribosyl)-ATP_C15H25N5O20P4 → H+ + Diphosphate_H4O7P2 + 1-(5-Phosphoribosyl)-AMP_C15H23N5O14P2  (cytosol)
   Genes: FAEPRAA2165_00481

3. phosphoribosyl-AMP cyclohydrolase (PRAMPC), EC 3.5.4.19
   H2O_H2O + 1-(5-Phosphoribosyl)-AMP_C15H23N5O14P2 → 1-(5-Phosphoribosyl)-5-[(5-phosphoribosylamino)methylideneamino]imidazole-4-carboxamide_C15H25N5O15P2  (cytosol)
   Genes: FAEPRAA2165_00481

4. 1-(5-phosphoribosyl)-5-[(5-phosphoribosylamino)methylideneamino)imidazole-4-carboxamide isomerase (PRMICI), EC 5.3.1.16
   1-(5-Phosphoribosyl)-5-[(5-phosphoribosylamino)methylideneamino]imidazole-4-carboxamide_C15H25N5O15P2 ⇌ 5-[(5-phospho-1-deoxyribulos-1-ylamino)methylideneamino]-1-(5-phosphoribosyl)imidazole-4-carboxamide_C15H25N5O15P2  (cytosol)
   Genes: FAEPRAA2165_00483

5. Imidazole-glycerol-3-phosphate synthase (IG3PS), EC 2.4.2.-, 4.1.3.-, 4.3.2.
   L-Glutamine_C5H10N2O3 + 5-[(5-phospho-1-deoxyribulos-1-ylamino)methylideneamino]-1-(5-phosphoribosyl)imidazole-4-carboxamide_C15H25N5O15P2 → H+ + L-Glutamate_C5H9NO4 + 5-Amino-1-(5-Phospho-D-ribosyl)imidazole-4-carboxamide_C9H15N4O8P + D-erythro-1-(Imidazol-4-yl)glycerol 3-phosphate_C6H11N2O6P  (cytosol)
   Genes: FAEPRAA2165_00482 and FAEPRAA2165_00484

6. histidinol-phosphate transaminase (HSTPT), EC 2.6.1.9
   L-Glutamate_C5H9NO4 + 3-(Imidazol-4-yl)-2-oxopropyl phosphate_C6H9N2O5P → 2-Oxoglutarate_C5H6O5 + L-Histidinol phosphate_C6H12N3O4P  (cytosol)
   Genes: FAEPRAA2165_00486

7. histidinol-phosphatase (HISTP), EC 3.1.3.15
   H2O_H2O + L-Histidinol phosphate_C6H12N3O4P → Phosphate_H3O4P + L-Histidinol_C6H11N3O  (cytosol)
   Genes: FAEPRAA2165_00480

8. imidazoleglycerol-phosphate dehydratase (IGPDH), EC 4.2.1.19
   D-erythro-1-(Imidazol-4-yl)glycerol 3-phosphate_C6H11N2O6P → H2O_H2O + 3-(Imidazol-4-yl)-2-oxopropyl phosphate_C6H9N2O5P  (cytosol)
   Genes: FAEPRAA2165_00485